1217648.3 (emmamglass/ProbioticsAndWomensHealth): Drug metabolism - other enzymes
Organism: Acinetobacter beijerinckii CIP 110307
11 reactions and 12 genes.
The model file names no subsystems; reactions are grouped by the subsystem or pathway that their identifiers have in BiGG, VMH, KEGG or MetaCyc, so a group may be only a fragment of its pathway.
Identifiers like ajn:BVL33_01375 are KEGG genes, often of other species, which seem to stand in for this genome's matching genes.

1. 6-Methylthiopurine 5'-Monophosphate Ribonucleotide:Diphosphate Phospho-D-Ribosyltransferase, EC 2.4.2.8
   PRPP + 6-Methylmercaptopurine ⇌ 6-Methylthioinosine-5'-monophosphate + PPi + H+  (cytosol)
   Genes: ajn:BVL33_01375

2. S-Adenosyl-L-Methionine:6-Thioinosine 5'-Monophosphate S-Methyltransferase, EC 2.1.1.67
   S-Adenosyl-L-methionine + 6-Thioinosine 5'-monophosphate ⇌ S-Adenosyl-homocysteine + H+ + 6-Methylthioinosine-5'-monophosphate  (cytosol)
   Genes: ahl:AHTJS_03980

3. S-Adenosyl-L-Methionine:6-Thioguanosine Monophosphate S-Methyltransferase, EC 2.1.1.67
   S-Adenosyl-L-methionine + 6-Thioguanosine monophosphate ⇌ 6-Methylthioguanosine monophosphate + S-Adenosyl-homocysteine + H+  (cytosol)
   Genes: ahl:AHTJS_03980

4. 6-Thioinosine 5'-Monophosphate:Diphosphate Phospho-D-Ribosyltransferase, EC 2.4.2.8
   Mercaptopurine + PRPP ⇌ 6-Thioinosine 5'-monophosphate + PPi + H+  (cytosol)
   Genes: ajn:BVL33_01375

5. 6-thioinosine 5'-monophosphate:NAD+ oxidoreductase, EC 1.1.1.205
   H2O + NAD + 6-Thioinosine 5'-monophosphate ⇌ 6-Thioxanthine 5'-monophosphate + NADH + H+  (cytosol)
   Genes: mmil:sm9_1399 or ahl:AHTJS_00790 or cau:Caur_0616

6. 6-Thioxanthine 5'-Monophosphate:L-Glutamine Amido-Ligase (Amp-Forming), EC 6.3.5.2
   6-Thioxanthine 5'-monophosphate + H2O + ATP + L-Glutamine ⇌ 6-Thioguanosine monophosphate + PPi + AMP + L-Glutamate + 3 H+  (cytosol)
   Genes: chv:CHELV3228_0390 or ads:FPL17_07630 or dko:I596_3469 or ads:FPL17_13605

7. 6-Thioguanosine Monophosphate:Diphosphate Phospho-D-Ribosyltransferase, EC 2.4.2.8
   Thioguanine + PRPP ⇌ 6-Thioguanosine monophosphate + PPi + H+  (cytosol)
   Genes: ajn:BVL33_01375

8. acetyl-CoA:acetylhydrazine N-acetyltransferase, EC 2.3.1.5
   Acetylhydrazine + Acetyl-CoA → Diacetylhydrazine + CoA  (cytosol)
   Genes: agu:AS4_31350

9. acetyl-CoA: isoniazid N-acetyltransferase, EC 2.3.1.5
   Isoniazid + Acetyl-CoA → N-Acetylisoniazid + CoA  (cytosol)
   Genes: agu:AS4_31350

10. ATP:5-fluorouridine 5'-phosphotransferase, EC 2.7.1.48
   5-Fluorouridine + ATP ⇌ 5-Fluorouridine monophosphate + ADP + H+  (cytosol)
   Genes: dfs:HGD76_05400 or djj:COP05_03410

11. S-Adenosyl-L-methionine:thiopurine S-methyltransferase, EC 2.1.1.67
   Thiopurine + S-Adenosyl-L-methionine → Thiopurine S-methylether + S-Adenosyl-homocysteine + H+  (cytosol)
   Genes: ahl:AHTJS_03980